O-Antigen nucleotide sugar biosynthesis - Pseudoalteromonas sp. SD03
KEGG pathway pssd00541
Organism: Pseudoalteromonas sp. SD03 (Prokaryotes > Bacteria > other Gammaproteobacteria > Pseudoalteromonas)
The steps and any description are KEGG's general ones. This genome's genes are matched to them by orthology.
Only part of this genome's gene assignments is listed here.
Class: Metabolism > Glycan biosynthesis and metabolism

Reactions:
D-Arabinose 5-phosphate => 3-Deoxy-D-manno-octulosonate 8-phosphate. 3-Deoxy-D-manno-octulosonate 8-phosphate + Orthophosphate <=> Phosphoenolpyruvate + D-Arabinose 5-phosphate + H2O (R03254, EC 2.5.1.55). Catalysed by 2-dehydro-3-deoxyphosphooctonate aldolase (KDO 8-P synthase): kdsA (ABZP26_10615).
UDP-N-acetyl-alpha-D-glucosamine <=> UDP-N-acetyl-D-mannosamine (R00420, EC 5.1.3.14). Catalysed by UDP-N-acetylglucosamine 2-epimerase (non-hydrolysing): wecB (ABZP26_02440).
N-Acetyl-alpha-D-glucosamine 1-phosphate => UDP-N-acetyl-alpha-D-glucosamine. UTP + N-Acetyl-alpha-D-glucosamine 1-phosphate <=> Diphosphate + UDP-N-acetyl-alpha-D-glucosamine (R00416, EC 2.7.7.23). Catalysed by bifunctional UDP-N-acetylglucosamine pyrophosphorylase / glucosamine-1-phosphate N-acetyltransferase: glmU (ABZP26_16340).

Modules complete in this genome:
UDP-ManNAcA biosynthesis, UDP-GlcNAc => UDP-ManNAcA (M01014)
